wProt1_new (hongzhonglu/digital_cell_course): Reactions with no subsystem (part 5 of 13)
Organism: Saccharomyces cerevisiae S288C
2897 reactions and 969 genes.

796. D-Mannitol:NAD+ 2-oxidoreductase (arm) (arm_r_4183)
   NAD + Mannitol -> pmet_r_4183  (cytosol)
   Genes: DSF1 [YEL070W] or MAN2 [YNR073C]

797. D-Mannitol:NAD+ 2-oxidoreductase (No1) (r_4183No1)
   pmet_r_4183 + 2.33035e-08 prot_P0CX08 -> D-fructose + H+ + NADH  (cytosol)
   Genes: DSF1 [YEL070W]

798. D-Mannitol:NAD+ 2-oxidoreductase (No2) (r_4183No2)
   pmet_r_4183 + 2.33035e-08 prot_P0CX09 -> D-fructose + H+ + NADH  (cytosol)
   Genes: MAN2 [YNR073C]

799. D-Mannitol:NAD+ 2-oxidoreductase (reversible) (No2) (r_4183_REVNo2)
   3.01932e-07 prot_P0CX09 + pmet_r_4183_REV -> NAD + Mannitol  (cytosol)
   Genes: MAN2 [YNR073C]

800. Isomaltose 6-alpha-D-glucanohydrolase (reversible) (No1) (r_4318_REVNo1)
   D-glucose + alpha-D-Glucose + 2.15332e-06 prot_Q08295 -> H2O + Isomaltose  (cytosol)
   Genes: IMA2 [YOL157C]

801. Isomaltose 6-alpha-D-glucanohydrolase (No1) (r_4318No1)
   H2O + Isomaltose + 2.69687e-06 prot_Q08295 -> D-glucose + alpha-D-Glucose  (cytosol)
   Genes: IMA2 [YOL157C]

802. Dextrin 6-alpha-D-glucanohydrolase (reversible) (No1) (r_4319_REVNo1)
   2 D-glucose + 2.15332e-06 prot_Q08295 -> 2 H2O + Dextrin  (cytosol)
   Genes: IMA2 [YOL157C]

803. Dextrin 6-alpha-D-glucanohydrolase (No1) (r_4319No1)
   2 H2O + Dextrin + 2.15332e-06 prot_Q08295 -> 2 D-glucose  (cytosol)
   Genes: IMA2 [YOL157C]

804. ATP:alpha-D-glucose 6-phosphotransferase (No1) (r_4285No1)
   ATP + alpha-D-Glucose + 4.45871e-06 prot_Q06204 -> ADP + H+ + alpha-D-Glucose 6-phosphate  (cytosol)
   Genes: NGK1 [YLR446W]

805. alpha-D-Glucose 6-phosphate ketol-isomerase (No1) (r_4288No1)
   alpha-D-Glucose 6-phosphate + 1.4245e-07 prot_Q03161 -> beta-D-Glucose 6-phosphate  (cytosol)
   Genes: YMR099C

806. alpha-D-Glucose 6-phosphate ketol-isomerase (reversible) (No1) (r_4288_REVNo1)
   beta-D-Glucose 6-phosphate + 6.2282e-07 prot_Q03161 -> alpha-D-Glucose 6-phosphate  (cytosol)
   Genes: YMR099C

807. Oligo-1,6-glucosidase IMA2 (EC 3.2.1.10) (Alpha-glucosidase) (Isomaltase 2) (reversible) (No1) (r_4338_REVNo1)
   2 alpha-D-Glucose + 2.15332e-06 prot_Q08295 -> H2O + Starch  (cytosol)
   Genes: IMA2 [YOL157C]

808. Oligo-1,6-glucosidase IMA2 (EC 3.2.1.10) (Alpha-glucosidase) (Isomaltase 2) (No1) (r_4338No1)
   H2O + Starch + 2.15332e-06 prot_Q08295 -> 2 alpha-D-Glucose  (cytosol)
   Genes: IMA2 [YOL157C]

809. glycogen phosphorylase (No1) (r_0511No1)
   glycogen + phosphate + 5.50055e-06 prot_P06738 -> D-glucose 1-phosphate  (cytosol)
   Genes: GPH1 [YPR160W]

810. phosphoglucomutase (reversible) (arm) (arm_r_0888_REV)
   D-glucose 1-phosphate -> pmet_r_0888_REV  (cytosol)
   Genes: PGM2 [YMR105C] or PGM1 [YKL127W]

811. phosphoglucomutase (reversible) (No1) (r_0888_REVNo1)
   1.29199e-06 prot_P37012 + pmet_r_0888_REV -> D-glucose 6-phosphate  (cytosol)
   Genes: PGM2 [YMR105C]

812. phosphoglucomutase (reversible) (No2) (r_0888_REVNo2)
   1.29199e-06 prot_P33401 + pmet_r_0888_REV -> D-glucose 6-phosphate  (cytosol)
   Genes: PGM1 [YKL127W]

813. UDPglucose--hexose-1-phosphate uridylyltransferase (reversible) (No1) (r_1071_REVNo1)
   D-glucose 1-phosphate + UDP-D-galactose + 7.71605e-06 prot_P08431 -> alpha-D-galactose 1-phosphate + UDP-D-glucose  (cytosol)
   Genes: GAL7 [YBR018C]

814. galactose-1-phosphate uridylyltransferase (No1) (r_0459No1)
   alpha-D-galactose 1-phosphate + H+ + UTP + 7.71605e-06 prot_P08431 -> diphosphate + UDP-D-galactose  (cytosol)
   Genes: GAL7 [YBR018C]

815. UDPglucose 4-epimerase (reversible) (No1) (r_1070_REVNo1)
   UDP-D-galactose + 6.80828e-06 prot_P04397 -> UDP-D-glucose  (cytosol)
   Genes: GAL10 [YBR019C]

816. UDP-glucose:ergosterol glucosyltransferase (No1) (r_1068No1)
   ergosterol + UDP-D-glucose + 5.84795e-07 prot_Q06321 -> ergosterol 3-beta-D-glucoside + H+ + UDP  (cytosol)
   Genes: ATG26 [YLR189C]

817. UDPglucose 4-epimerase (No1) (r_1070No1)
   UDP-D-glucose + 6.80828e-06 prot_P04397 -> UDP-D-galactose  (cytosol)
   Genes: GAL10 [YBR019C]

818. UDPglucose--hexose-1-phosphate uridylyltransferase (No1) (r_1071No1)
   alpha-D-galactose 1-phosphate + UDP-D-glucose + 7.71605e-06 prot_P08431 -> D-glucose 1-phosphate + UDP-D-galactose  (cytosol)
   Genes: GAL7 [YBR018C]

819. UTP-glucose-1-phosphate uridylyltransferase (reversible) (arm) (arm_r_1084_REV)
   diphosphate + UDP-D-glucose -> pmet_r_1084_REV  (cytosol)
   Genes: YHL012W or UGP1 [YKL035W]

820. UTP-glucose-1-phosphate uridylyltransferase (reversible) (No1) (r_1084_REVNo1)
   4.37445e-05 prot_P38709 + pmet_r_1084_REV -> D-glucose 1-phosphate + H+ + UTP  (cytosol)
   Genes: YHL012W

821. CTP synthase (NH3) (arm) (arm_r_0307)
   ammonium + ATP + UTP -> pmet_r_0307  (cytosol)
   Genes: URA7 [YBL039C] or URA8 [YJR103W]

822. CTP synthase (NH3) (No1) (r_0307No1)
   1.98413e-05 prot_P28274 + pmet_r_0307 -> ADP + CTP + 2 H+ + phosphate  (cytosol)
   Genes: URA7 [YBL039C]

823. CTP synthase (NH3) (No2) (r_0307No2)
   1.98413e-05 prot_P38627 + pmet_r_0307 -> ADP + CTP + 2 H+ + phosphate  (cytosol)
   Genes: URA8 [YJR103W]

824. mevalonate kinase (UTP) (No1) (r_0738No1)
   (R)-mevalonate + UTP + 1.26839e-05 prot_P07277 -> (R)-5-phosphomevalonic acid + H+ + UDP  (cytosol)
   Genes: ERG12 [YMR208W]

825. nucleoside triphosphatase (No1) (r_0805No1)
   H2O + UTP + 2.68644e-06 prot_P40009 -> H+ + phosphate + UDP  (cytosol)
   Genes: YND1 [YER005W]

826. UDP-N-acetylglucosamine diphosphorylase (No1) (r_1069No1)
   H+ + N-acetyl-alpha-D-glucosamine 1-phosphate + UTP + 7.86906e-05 prot_P43123 -> diphosphate + UDP-N-acetyl-alpha-D-glucosamine  (cytosol)
   Genes: QRI1 [YDL103C]

827. chitin synthase (arm) (arm_r_0272)
   UDP-N-acetyl-alpha-D-glucosamine -> pmet_r_0272  (cytosol)
   Genes: CHS3 [YBR023C] or CHS2 [YBR038W] or CHS1 [YNL192W]

828. chitin synthase (No1) (r_0272No1)
   pmet_r_0272 + 6.84772e-07 prot_P29465 -> chitin + H+ + UDP  (cytosol)
   Genes: CHS3 [YBR023C]

829. chitin deacetylase (arm) (arm_r_0271)
   chitin + H2O -> pmet_r_0271  (cytosol)
   Genes: CDA1 [YLR307W] or CDA2 [YLR308W]

830. [1,4-(N-Acetyl-beta-D-glucosaminyl)]n glycanohydrolase (arm) (arm_r_4331)
   chitin + H2O -> pmet_r_4331  (cytosol)
   Genes: CTS2 [YDR371W] or CTS1 [YLR286C]

831. [1,4-(N-Acetyl-beta-D-glucosaminyl)]n glycanohydrolase (No1) (r_4331No1)
   pmet_r_4331 + 3.32827e-06 prot_Q06350 -> N-Acetyl-D-glucosamine  (cytosol)
   Genes: CTS2 [YDR371W]

832. [1,4-(N-Acetyl-beta-D-glucosaminyl)]n glycanohydrolase (reversible) (arm) (arm_r_4331_REV)
   N-Acetyl-D-glucosamine -> pmet_r_4331_REV  (cytosol)
   Genes: CTS2 [YDR371W] or CTS1 [YLR286C]

833. [1,4-(N-Acetyl-beta-D-glucosaminyl)]n glycanohydrolase (reversible) (No1) (r_4331_REVNo1)
   0.000213675 prot_Q06350 + pmet_r_4331_REV -> chitin + H2O  (cytosol)
   Genes: CTS2 [YDR371W]

834. [1,4-(N-Acetyl-beta-D-glucosaminyl)]n glycanohydrolase (reversible) (No2) (r_4331_REVNo2)
   0.000213675 prot_P29029 + pmet_r_4331_REV -> chitin + H2O  (cytosol)
   Genes: CTS1 [YLR286C]

835. [1,4-(N-Acetyl-beta-D-glucosaminyl)]n glycanohydrolase (No2) (r_4331No2)
   pmet_r_4331 + 3.32827e-06 prot_P29029 -> N-Acetyl-D-glucosamine  (cytosol)
   Genes: CTS1 [YLR286C]

836. chitin synthase (No2) (r_0272No2)
   pmet_r_0272 + 6.84772e-07 prot_P14180 -> chitin + H+ + UDP  (cytosol)
   Genes: CHS2 [YBR038W]

837. chitin synthase (No3) (r_0272No3)
   pmet_r_0272 + 6.84772e-07 prot_P08004 -> chitin + H+ + UDP  (cytosol)
   Genes: CHS1 [YNL192W]

838. UDP-N-acetylglucosamine diphosphorylase (reversible) (No1) (r_1069_REVNo1)
   diphosphate + UDP-N-acetyl-alpha-D-glucosamine + 3.30688e-05 prot_P43123 -> H+ + N-acetyl-alpha-D-glucosamine 1-phosphate + UTP  (cytosol)
   Genes: QRI1 [YDL103C]

839. phosphoacetylglucosamine mutase (reversible) (No1) (r_0882_REVNo1)
   N-acetyl-alpha-D-glucosamine 1-phosphate + 9.44822e-05 prot_P38628 -> N-acetyl-D-glucosamine 6-phosphate  (cytosol)
   Genes: PCM1 [YEL058W]

840. phosphoacetylglucosamine mutase (No1) (r_0882No1)
   N-acetyl-D-glucosamine 6-phosphate + 9.44822e-05 prot_P38628 -> N-acetyl-alpha-D-glucosamine 1-phosphate  (cytosol)
   Genes: PCM1 [YEL058W]

841. N-acetylglucosamine-6-phosphate synthase (reversible) (No1) (r_0760_REVNo1)
   CoA + H+ + N-acetyl-D-glucosamine 6-phosphate + 7.30994e-06 prot_P43577 -> acetyl-CoA + alpha-D-glucosamine 6-phosphate  (cytosol)
   Genes: GNA1 [YFL017C]

842. acetyl-CoA carboxylase, reaction (No1) (r_0109No1)
   acetyl-CoA + ATP + bicarbonate + 8.5022e-06 prot_P48445 + 8.5022e-06 prot_Q00955 -> ADP + H+ + malonyl-CoA + phosphate  (cytosol)
   Genes: BPL1 [YDL141W] and ACC1 [YNR016C]

843. fatty-acyl-CoA synthase (n-C16:0CoA) (No1) (r_2140No1)
   acetyl-CoA + 21 H+ + 7 malonyl-CoA + 14 NADPH + 0.00017854 prot_P07149 + 0.00017854 prot_P19097 -> 7 CO2 + 7 CoA + 7 H2O + 14 NADP(+) + palmitoyl-CoA  (cytosol)
   Genes: FAS1 [YKL182W] and FAS2 [YPL231W]

844. fatty-acyl-CoA synthase (n-C18:0CoA) (No1) (r_2141No1)
   acetyl-CoA + 24 H+ + 8 malonyl-CoA + 16 NADPH + 0.000204045 prot_P07149 + 0.000204045 prot_P19097 -> 8 CO2 + 8 CoA + 8 H2O + 16 NADP(+) + stearoyl-CoA  (cytosol)
   Genes: FAS1 [YKL182W] and FAS2 [YPL231W]

845. carnitine O-acetyltransferase (arm) (arm_r_0252)
   (R)-carnitine + acetyl-CoA -> pmet_r_0252  (cytosol)
   Genes: YAT1 [YAR035W] or YAT2 [YER024W]

846. carnitine O-acetyltransferase (No1) (r_0252No1)
   pmet_r_0252 + 1.07161e-06 prot_P80235 -> CoA + O-acetylcarnitine  (cytosol)
   Genes: YAT1 [YAR035W]

847. carnitine O-acetyltransferase (No2) (r_0252No2)
   pmet_r_0252 + 2.84608e-06 prot_P40017 -> CoA + O-acetylcarnitine  (cytosol)
   Genes: YAT2 [YER024W]

848. homoserine O-trans-acetylase (No1) (r_0549No1)
   acetyl-CoA + L-homoserine + 2.89352e-05 prot_P08465 -> CoA + O-acetyl-L-homoserine  (cytosol)
   Genes: MET2 [YNL277W]

849. O-acetylhomoserine (thiol)-lyase (No1) (r_0812No1)
   methanethiol + O-acetyl-L-homoserine + 1.15741e-06 prot_P06106 -> acetate + H+ + L-methionine  (cytosol)
   Genes: MET17 [YLR303W]

850. N-acetylglucosamine-6-phosphate synthase (No1) (r_0760No1)
   acetyl-CoA + alpha-D-glucosamine 6-phosphate + 7.30994e-06 prot_P43577 -> CoA + H+ + N-acetyl-D-glucosamine 6-phosphate  (cytosol)
   Genes: GNA1 [YFL017C]

851. serine O-acetyltransferase (arm) (arm_r_0992)
   acetyl-CoA + L-serine -> pmet_r_0992  (cytosol)
   Genes: (NAT1 [YDL040C] and NAT2 [YGR147C] and ARD1 [YHR013C]) or (NAT1 [YDL040C] and NAT2 [YGR147C])

852. serine O-acetyltransferase (No1) (r_0992No1)
   pmet_r_0992 + 9.25926e-05 prot_P12945 + 9.25926e-05 prot_P37293 + 9.25926e-05 prot_P07347 -> CoA + O-acetyl-L-serine  (cytosol)
   Genes: NAT1 [YDL040C] and NAT2 [YGR147C] and ARD1 [YHR013C]

853. serine O-acetyltransferase (No2) (r_0992No2)
   pmet_r_0992 + 0.000173611 prot_P12945 + 0.000173611 prot_P37293 -> CoA + O-acetyl-L-serine  (cytosol)
   Genes: NAT1 [YDL040C] and NAT2 [YGR147C]

854. diamine transaminase (No1) (r_1739No1)
   acetyl-CoA + spermine + 0.000173611 prot_Q12447 -> CoA + H+ + N(1)-acetylspermine  (cytosol)
   Genes: PAA1 [YDR071C]

855. poylamine oxidase (No1) (r_0936No1)
   H2O + N(1)-acetylspermine + oxygen + 7.12251e-06 prot_P50264 -> 3-aminopropanal + hydrogen peroxide + N(1)-acetylspermidine  (cytosol)
   Genes: FMS1 [YMR020W]

856. D-amino-acid N-acetyltransferase HPA3 (DNT) (EC 2.3.1.36) (EC 2.3.1.48) (Histone and other protein acetyltransferase 3) (No1) (r_4340No1)
   acetyl-CoA + [protein]-L-lysine + 0.000173611 prot_P39979 -> CoA + H+ + [protein]-N(6)-acetyl-L-lysine  (cytosol)
   Genes: HPA3 [YEL066W]

857. D-amino-acid N-acetyltransferase HPA3 (DNT) (EC 2.3.1.36) (EC 2.3.1.48) (Histone and other protein acetyltransferase 3) (reversible) (No1) (r_4340_REVNo1)
   CoA + H+ + [protein]-N(6)-acetyl-L-lysine + 0.000173611 prot_P39979 -> acetyl-CoA + [protein]-L-lysine  (cytosol)
   Genes: HPA3 [YEL066W]

858. phosphoglucosamine mutase (reversible) (No1) (r_0890_REVNo1)
   alpha-D-glucosamine 6-phosphate + 9.44822e-05 prot_P38628 -> alpha-D-glucosamine 1-phosphate  (cytosol)
   Genes: PCM1 [YEL058W]

859. phosphoglucosamine mutase (No1) (r_0890No1)
   alpha-D-glucosamine 1-phosphate + 9.44822e-05 prot_P38628 -> alpha-D-glucosamine 6-phosphate  (cytosol)
   Genes: PCM1 [YEL058W]

860. UTP-glucose-1-phosphate uridylyltransferase (reversible) (No2) (r_1084_REVNo2)
   1.02881e-05 prot_P32861 + pmet_r_1084_REV -> D-glucose 1-phosphate + H+ + UTP  (cytosol)
   Genes: UGP1 [YKL035W]

861. glycogen (starch) synthase (No2) (r_0510No2)
   pmet_r_0510 + 6.13874e-07 prot_P23337 + 6.13874e-07 prot_P36143 -> glycogen + H+ + UDP  (cytosol)
   Genes: GSY1 [YFR015C] and GLG1 [YKR058W]

862. glycogen (starch) synthase (No3) (r_0510No3)
   pmet_r_0510 + 6.13874e-07 prot_P47011 + 6.13874e-07 prot_P27472 -> glycogen + H+ + UDP  (cytosol)
   Genes: GLG2 [YJL137C] and GSY2 [YLR258W]

863. glycogen (starch) synthase (No4) (r_0510No4)
   pmet_r_0510 + 6.13874e-07 prot_P36143 + 6.13874e-07 prot_P27472 -> glycogen + H+ + UDP  (cytosol)
   Genes: GLG1 [YKR058W] and GSY2 [YLR258W]

864. UTP-glucose-1-phosphate uridylyltransferase (No2) (r_1084No2)
   pmet_r_1084 + 1.02881e-05 prot_P32861 -> diphosphate + UDP-D-glucose  (cytosol)
   Genes: UGP1 [YKL035W]

865. phosphoglucomutase (No2) (r_0888No2)
   pmet_r_0888 + 1.29199e-06 prot_P33401 -> D-glucose 1-phosphate  (cytosol)
   Genes: PGM1 [YKL127W]

866. hexokinase (D-glucose:ATP) (No2) (r_0534No2)
   pmet_r_0534 + 1.01379e-06 prot_P17709 -> ADP + D-glucose 6-phosphate + H+  (cytosol)
   Genes: GLK1 [YCL040W]

867. hexokinase (D-glucose:ATP) (No3) (r_0534No3)
   1.01379e-06 prot_P04806 + pmet_r_0534 -> ADP + D-glucose 6-phosphate + H+  (cytosol)
   Genes: HXK1 [YFR053C]

868. hexokinase (D-glucose:ATP) (No4) (r_0534No4)
   2.19241e-06 prot_P04807 + pmet_r_0534 -> ADP + D-glucose 6-phosphate + H+  (cytosol)
   Genes: HXK2 [YGL253W]

869. trehalose-phosphatase (No2) (r_1051No2)
   1.76367e-06 prot_Q00764 + 1.76367e-06 prot_P31688 + 1.76367e-06 prot_P38426 + pmet_r_1051 -> phosphate + trehalose  (cytosol)
   Genes: TPS1 [YBR126C] and TPS2 [YDR074W] and TPS3 [YMR261C]

870. alpha,alpha-trehalose-phosphate synthase (UDP-forming) (No2) (r_0195No2)
   pmet_r_0195 + 1.76367e-06 prot_Q00764 + 1.76367e-06 prot_P31688 + 1.76367e-06 prot_P38426 -> alpha,alpha-trehalose 6-phosphate + H+ + UDP  (cytosol)
   Genes: TPS1 [YBR126C] and TPS2 [YDR074W] and TPS3 [YMR261C]

871. phosphofructokinase (No2) (r_0886No2)
   pmet_r_0886 + 4.32676e-07 prot_P16862 + 4.32676e-07 prot_P16861 -> ADP + D-fructose 1,6-bisphosphate + H+  (cytosol)
   Genes: PFK1 [YGR240C] and PFK2 [YMR205C]

872. glutamine-fructose-6-phosphate transaminase (No2) (r_0477No2)
   pmet_r_0477 + 7.82473e-06 prot_P14742 -> alpha-D-glucosamine 6-phosphate + L-glutamate  (cytosol)
   Genes: GFA1 [YKL104C]

873. fructose-2,6-bisphosphate 2-phosphatase (No2) (r_0448No2)
   pmet_r_0448 + 0.00277778 prot_P32604 -> D-fructose 6-phosphate + phosphate  (cytosol)
   Genes: FBP26 [YJL155C]

874. 6-phosphofructo-2-kinase (No2) (r_0090No2)
   pmet_r_0090 + 0.00198413 prot_Q12471 -> ADP + beta-D-fructose 2,6-bisphosphate + H+  (cytosol)
   Genes: PFK27 [YOL136C]

875. transketolase 2 (No2) (r_1050No2)
   4.02576e-06 prot_P23254 + pmet_r_1050 -> D-fructose 6-phosphate + glyceraldehyde 3-phosphate  (cytosol)
   Genes: TKL1 [YPR074C]

876. transaldolase (No2) (r_1048No2)
   pmet_r_1048 + 7.80275e-06 prot_P15019 -> D-erythrose 4-phosphate + D-fructose 6-phosphate  (cytosol)
   Genes: TAL1 [YLR354C]

877. D-ribose 5-phosphate,D-glyceraldehyde 3-phosphate pyridoxal 5-phosphate-lyase (glutamine-hydrolyzing) (reversible) (No2) (r_4211_REVNo2)
   4.44516e-08 prot_P53823 + pmet_r_4211_REV -> glyceraldehyde 3-phosphate + L-glutamine + aldehydo-D-ribose 5-phosphate  (cytosol)
   Genes: SNO2 [YNL334C]

878. pyridoxal kinase (No1) (r_2025No1)
   ATP + pyridoxal + 2.12044e-06 prot_P53727 -> ADP + H+ + pyridoxal 5'-phosphate  (cytosol)
   Genes: BUD17 [YNR027W]

879. Pyridoxine:NADP+ 4-oxidoreductase (reversible) (No1) (r_4330_REVNo1)
   H+ + NADPH + pyridoxal + 2.36407e-06 prot_Q06494 -> NADP(+) + pyridoxine  (cytosol)
   Genes: YPR127W

880. pyridoxine oxidase (No1) (r_0956No1)
   oxygen + pyridoxine + 0.000396825 prot_P38075 -> hydrogen peroxide + pyridoxal  (cytosol)
   Genes: PDX3 [YBR035C]

881. pyridoxine kinase (No1) (r_2029No1)
   ATP + pyridoxine + 2.27687e-06 prot_P39988 -> ADP + H+ + pyridoxine 5'-phosphate  (cytosol)
   Genes: BUD16 [YEL029C]

882. shikimate kinase (No1) (r_0997No1)
   ATP + shikimate + 4.62963e-06 prot_P08566 -> 3-phosphoshikimic acid + ADP + H+  (cytosol)
   Genes: ARO1 [YDR127W]

883. 3-phosphoshikimate 1-carboxyvinyltransferase (No1) (r_0065No1)
   3-phosphoshikimic acid + phosphoenolpyruvate + 8.2672e-06 prot_P08566 -> 5-O-(1-carboxyvinyl)-3-phosphoshikimic acid + phosphate  (cytosol)
   Genes: ARO1 [YDR127W]

884. chorismate synthase (No1) (r_0279No1)
   5-O-(1-carboxyvinyl)-3-phosphoshikimic acid + 0.000319285 prot_P28777 -> chorismate + phosphate  (cytosol)
   Genes: ARO2 [YGL148W]

885. chorismate pyruvate lyase (r_1685)
   chorismate -> 4-hydroxybenzoate + pyruvate  (cytosol)

886. CAAX farnesyltransferase (No1) (r_0249No1)
   4-hydroxybenzoate + nonaprenyl diphosphate + 0.000213593 prot_P22007 + 0.000213593 prot_P29703 -> diphosphate + 2 H+ + nonaprenyl 4-hydroxybenzoate  (cytosol)
   Genes: RAM1 [YDL090C] and RAM2 [YKL019W]

887. CAAX farnesyltransferase (reversible) (No1) (r_0249_REVNo1)
   diphosphate + 2 H+ + nonaprenyl 4-hydroxybenzoate + 0.000213593 prot_P22007 + 0.000213593 prot_P29703 -> 4-hydroxybenzoate + nonaprenyl diphosphate  (cytosol)
   Genes: RAM1 [YDL090C] and RAM2 [YKL019W]

888. chorismate mutase (No1) (r_0278No1)
   chorismate + 7.69468e-07 prot_P32178 -> prephenate  (cytosol)
   Genes: ARO7 [YPR060C]

889. prephenate dehydratase (No1) (r_0938No1)
   H+ + prephenate + 1.43777e-07 prot_P32452 -> CO2 + H2O + keto-phenylpyruvate  (cytosol)
   Genes: PHA2 [YNL316C]

890. 3-deoxy-D-arabino-heptulosonate 7-phosphate synthetase (No2) (r_0042No2)
   2.27687e-06 prot_P14843 + pmet_r_0042 -> 7-phospho-2-dehydro-3-deoxy-D-arabino-heptonic acid + phosphate  (cytosol)
   Genes: ARO3 [YDR035W]

891. pyruvate kinase (arm) (arm_r_0962)
   ADP + H+ + phosphoenolpyruvate -> pmet_r_0962  (cytosol)
   Genes: CDC19 [YAL038W] or PYK2 [YOR347C]

892. pyruvate kinase (No1) (r_0962No1)
   pmet_r_0962 + 1.19732e-06 prot_P00549 -> ATP + pyruvate  (cytosol)
   Genes: CDC19 [YAL038W]

893. pyruvate kinase (No2) (r_0962No2)
   pmet_r_0962 + 1.19732e-06 prot_P52489 -> ATP + pyruvate  (cytosol)
   Genes: PYK2 [YOR347C]

894. enolase (reversible) (arm) (arm_r_0366_REV)
   H2O + phosphoenolpyruvate -> pmet_r_0366_REV  (cytosol)
   Genes: ERR2 [YPL281C] or ENO1 [YGR254W] or ENO2 [YHR174W] or ERR3 [YMR323W] or ERR1 [YOR393W]

895. enolase (reversible) (No1) (r_0366_REVNo1)
   8.15315e-06 prot_P0CX11 + pmet_r_0366_REV -> 2-phospho-D-glyceric acid  (cytosol)
   Genes: ERR2 [YPL281C]

896. enolase (arm) (arm_r_0366)
   2-phospho-D-glyceric acid -> pmet_r_0366  (cytosol)
   Genes: ERR2 [YPL281C] or ENO1 [YGR254W] or ENO2 [YHR174W] or ERR3 [YMR323W] or ERR1 [YOR393W]

897. enolase (No1) (r_0366No1)
   pmet_r_0366 + 1.20773e-06 prot_P0CX11 -> H2O + phosphoenolpyruvate  (cytosol)
   Genes: ERR2 [YPL281C]

898. enolase (No2) (r_0366No2)
   pmet_r_0366 + 1.20773e-06 prot_P00924 -> H2O + phosphoenolpyruvate  (cytosol)
   Genes: ENO1 [YGR254W]

899. enolase (No3) (r_0366No3)
   pmet_r_0366 + 3.91236e-06 prot_P00925 -> H2O + phosphoenolpyruvate  (cytosol)
   Genes: ENO2 [YHR174W]

900. enolase (No4) (r_0366No4)
   pmet_r_0366 + 1.20773e-06 prot_P42222 -> H2O + phosphoenolpyruvate  (cytosol)
   Genes: ERR3 [YMR323W]

901. enolase (No5) (r_0366No5)
   pmet_r_0366 + 1.20773e-06 prot_P0CX10 -> H2O + phosphoenolpyruvate  (cytosol)
   Genes: ERR1 [YOR393W]

902. phosphoglycerate mutase (reversible) (arm) (arm_r_0893_REV)
   2-phospho-D-glyceric acid -> pmet_r_0893_REV  (cytosol)
   Genes: YOR283W or GPM1 [YKL152C]

903. phosphoglycerate mutase (reversible) (No1) (r_0893_REVNo1)
   3.33467e-07 prot_Q12040 + pmet_r_0893_REV -> 3-phosphonato-D-glycerate(3-)  (cytosol)
   Genes: YOR283W

904. phosphoglycerate mutase (arm) (arm_r_0893)
   3-phosphonato-D-glycerate(3-) -> pmet_r_0893  (cytosol)
   Genes: YOR283W or GPM1 [YKL152C]

905. phosphoglycerate mutase (No1) (r_0893No1)
   pmet_r_0893 + 3.33467e-07 prot_Q12040 -> 2-phospho-D-glyceric acid  (cytosol)
   Genes: YOR283W

906. phosphoglycerate mutase (No2) (r_0893No2)
   4.82253e-07 prot_P00950 + pmet_r_0893 -> 2-phospho-D-glyceric acid  (cytosol)
   Genes: GPM1 [YKL152C]

907. phosphoglycerate kinase (reversible) (No1) (r_0892_REVNo1)
   3-phosphonato-D-glycerate(3-) + ATP + 5.17566e-07 prot_P00560 -> 1,3-bisphospho-D-glycerate + ADP  (cytosol)
   Genes: PGK1 [YCR012W]

908. glyceraldehyde-3-phosphate dehydrogenase (reversible) (arm) (arm_r_0486_REV)
   1,3-bisphospho-D-glycerate + H+ + NADH -> pmet_r_0486_REV  (cytosol)
   Genes: TDH3 [YGR192C] or TDH1 [YJL052W] or TDH2 [YJR009C]

909. glyceraldehyde-3-phosphate dehydrogenase (reversible) (No1) (r_0486_REVNo1)
   3.0525e-05 prot_P00359 + pmet_r_0486_REV -> glyceraldehyde 3-phosphate + NAD + phosphate  (cytosol)
   Genes: TDH3 [YGR192C]

910. glyceraldehyde-3-phosphate dehydrogenase (reversible) (No2) (r_0486_REVNo2)
   9.57854e-06 prot_P00360 + pmet_r_0486_REV -> glyceraldehyde 3-phosphate + NAD + phosphate  (cytosol)
   Genes: TDH1 [YJL052W]

911. glyceraldehyde-3-phosphate dehydrogenase (reversible) (No3) (r_0486_REVNo3)
   1.66334e-05 prot_P00358 + pmet_r_0486_REV -> glyceraldehyde 3-phosphate + NAD + phosphate  (cytosol)
   Genes: TDH2 [YJR009C]

912. phosphoglycerate mutase (reversible) (No2) (r_0893_REVNo2)
   4.82253e-07 prot_P00950 + pmet_r_0893_REV -> 3-phosphonato-D-glycerate(3-)  (cytosol)
   Genes: GPM1 [YKL152C]

913. enolase (reversible) (No2) (r_0366_REVNo2)
   1.20773e-06 prot_P00924 + pmet_r_0366_REV -> 2-phospho-D-glyceric acid  (cytosol)
   Genes: ENO1 [YGR254W]

914. enolase (reversible) (No3) (r_0366_REVNo3)
   3.91236e-06 prot_P00925 + pmet_r_0366_REV -> 2-phospho-D-glyceric acid  (cytosol)
   Genes: ENO2 [YHR174W]

915. enolase (reversible) (No4) (r_0366_REVNo4)
   8.15315e-06 prot_P42222 + pmet_r_0366_REV -> 2-phospho-D-glyceric acid  (cytosol)
   Genes: ERR3 [YMR323W]

916. enolase (reversible) (No5) (r_0366_REVNo5)
   8.15315e-06 prot_P0CX10 + pmet_r_0366_REV -> 2-phospho-D-glyceric acid  (cytosol)
   Genes: ERR1 [YOR393W]

917. oxaloacetate carboxy-lyase (pyruvate-forming) (No1) (r_4185No1)
   H+ + oxaloacetate + 3.7037e-08 prot_P40011 -> CO2 + pyruvate  (cytosol)
   Genes: YER010C

918. malate dehydrogenase, cytoplasmic (reversible) (No1) (r_0714_REVNo1)
   H+ + NADH + oxaloacetate + 3.24128e-08 prot_P22133 -> (S)-malate + NAD  (cytosol)
   Genes: MDH2 [YOL126C]

919. threo-3-hydroxy-L-aspartate ammonia-lyase (reversible) (No1) (r_4206_REVNo1)
   ammonium + oxaloacetate + 1.18708e-05 prot_P36007 -> Threo-3-hydroxy-L-aspartate  (cytosol)
   Genes: SRY1 [YKL218C]

920. threo-3-hydroxy-L-aspartate ammonia-lyase (No1) (r_4206No1)
   Threo-3-hydroxy-L-aspartate + 1.18708e-05 prot_P36007 -> ammonium + oxaloacetate  (cytosol)
   Genes: SRY1 [YKL218C]

921. pyruvate carboxylase (No2) (r_0958No2)
   pmet_r_0958 + 4.62963e-06 prot_P11154 -> ADP + H+ + oxaloacetate + phosphate  (cytosol)
   Genes: PYC1 [YGL062W]

922. seryl-tRNA synthetase (arm) (arm_r_0995)
   ATP + L-serine + tRNA(Ser) -> pmet_r_0995  (cytosol)
   Genes: SES1 [YDR023W] or DIA4 [YHR011W]

923. seryl-tRNA synthetase (No1) (r_0995No1)
   pmet_r_0995 + 7.12251e-05 prot_P07284 -> AMP + diphosphate + Ser-tRNA(Ser)  (cytosol)
   Genes: SES1 [YDR023W]

924. seryl-tRNA synthetase (No2) (r_0995No2)
   pmet_r_0995 + 7.12251e-05 prot_P38705 -> AMP + diphosphate + Ser-tRNA(Ser)  (cytosol)
   Genes: DIA4 [YHR011W]

925. Cys-Gly metallodipeptidase DUG1 (EC 3.4.13.-) (Deficient in utilization of glutathione protein 1) (GSH degradosomal complex subunit DUG1) (reversible) (No1) (r_4215_REVNo1)
   L-glycine + S-Substituted L-cysteine + 8.34168e-09 prot_P43616 -> H2O + R-S-Cysteinylglycine  (cytosol)
   Genes: DUG1 [YFR044C]

926. Cys-Gly metallodipeptidase DUG1 (EC 3.4.13.-) (Deficient in utilization of glutathione protein 1) (GSH degradosomal complex subunit DUG1) (No1) (r_4215No1)
   H2O + R-S-Cysteinylglycine + 8.34168e-09 prot_P43616 -> L-glycine + S-Substituted L-cysteine  (cytosol)
   Genes: DUG1 [YFR044C]

927. O-succinylhomoserine lyase (L-cysteine) (reversible) (No2) (r_0815_REVNo2)
   2.29568e-06 prot_Q04533 + pmet_r_0815_REV -> L-cysteine + O-succinyl-L-homoserine  (cytosol)
   Genes: YML082W

928. O-succinylhomoserine lyase (L-cysteine) (reversible) (No3) (r_0815_REVNo3)
   0.000153468 prot_P31373 + pmet_r_0815_REV -> L-cysteine + O-succinyl-L-homoserine  (cytosol)
   Genes: CYS3 [YAL012W]

929. aldehyde dehydrogenase (isoamyl alcohol, NADP) (No2) (r_0181No2)
   3.08642e-07 prot_Q04894 + pmet_r_0181 -> isoamylol + NADP(+)  (cytosol)
   Genes: ADH6 [YMR318C]

930. nicotinate-nucleotide adenylyltransferase (No2) (r_0785No2)
   0.00011526 prot_Q06178 + pmet_r_0785 -> deamido-NAD(+) + diphosphate  (cytosol)
   Genes: NMA1 [YLR328W]

931. Thiamine thiazole synthase (Thiazole biosynthetic enzyme) (reversible) (No1) (r_4252_REVNo1)
   3 H2O + nicotinamide + ADP-5-ethyl-4-methylthiazole-2-carboxylate + 0.0138889 prot_P32318 -> L-glycine + NAD + Sulfur donor  (cytosol)
   Genes: THI4 [YGR144W]

932. threonyl-tRNA synthetase (No1) (r_1042No1)
   ATP + L-threonine + tRNA(Thr) + 8.3668e-05 prot_P04801 -> AMP + diphosphate + Thr-tRNA(Thr)  (cytosol)
   Genes: THS1 [YIL078W]

933. ATP:L-threonyl,bicarbonate adenylyltransferase (No1) (r_4247No1)
   ATP + bicarbonate + L-threonine + 1.13843e-05 prot_P32579 -> diphosphate + H2O + L-Threonylcarbamoyladenylate  (cytosol)
   Genes: SUA5 [YGL169W]

934. homoserine dehydrogenase (NADP) (No1) (r_0547No1)
   H+ + L-aspartate 4-semialdehyde + NADPH + 1.23019e-05 prot_P31116 -> L-homoserine + NADP(+)  (cytosol)
   Genes: HOM6 [YJR139C]

935. asparagine synthase (glutamine-hydrolysing) (No2) (r_0211No2)
   pmet_r_0211 + 0.000163399 prot_P49089 -> AMP + diphosphate + H+ + L-asparagine + L-glutamate  (cytosol)
   Genes: ASN1 [YPR145W]

936. ornithine decarboxylase (No1) (r_0817No1)
   H+ + ornithine + 6.61376e-05 prot_P08432 -> CO2 + putrescine  (cytosol)
   Genes: SPE1 [YKL184W]

937. urea carboxylase (No1) (r_1075No1)
   ATP + bicarbonate + urea + 1.31773e-06 prot_P32528 -> ADP + H+ + phosphate + urea-1-carboxylic acid  (cytosol)
   Genes: DUR12 [YBR208C]

938. allophanate hydrolase (No1) (r_0191No1)
   3 H+ + H2O + urea-1-carboxylic acid + 1.06797e-05 prot_P32528 -> 2 ammonium + 2 CO2  (cytosol)
   Genes: DUR12 [YBR208C]

939. urea hydro-lyase (cyanamide-forming) (arm) (arm_r_4210)
   urea -> pmet_r_4210  (cytosol)
   Genes: DDI3 [YFL061W] or DDI2 [YNL335W]

940. urea hydro-lyase (cyanamide-forming) (No1) (r_4210No1)
   pmet_r_4210 + 2.95508e-10 prot_P0CH63 -> H2O + Cyanamide  (cytosol)
   Genes: DDI3 [YFL061W]

941. urea hydro-lyase (cyanamide-forming) (reversible) (arm) (arm_r_4210_REV)
   H2O + Cyanamide -> pmet_r_4210_REV  (cytosol)
   Genes: DDI3 [YFL061W] or DDI2 [YNL335W]

942. urea hydro-lyase (cyanamide-forming) (reversible) (No1) (r_4210_REVNo1)
   2.95508e-10 prot_P0CH63 + pmet_r_4210_REV -> urea  (cytosol)
   Genes: DDI3 [YFL061W]

943. allantoate amidinohydrolase (reversible) (No1) (r_0189_REVNo1)
   urea + ureidoglycolic acid + 3.7037e-07 prot_P25335 -> allantoate + H2O  (cytosol)
   Genes: DAL2 [YIR029W]

944. allantoate amidinohydrolase (No1) (r_0189No1)
   allantoate + H2O + 3.7037e-07 prot_P25335 -> urea + ureidoglycolic acid  (cytosol)
   Genes: DAL2 [YIR029W]

945. ureidoglycolate hydrolase (No1) (r_1076No1)
   2 H+ + H2O + ureidoglycolic acid + 0.0154321 prot_P32459 -> 2 ammonium + CO2 + glyoxylate  (cytosol)
   Genes: DAL3 [YIR032C]

946. allantoinase, reaction (reversible) (No1) (r_0190_REVNo1)
   allantoate + H+ + 6.61376e-07 prot_P32375 -> allantoin + H2O  (cytosol)
   Genes: DAL1 [YIR027C]

947. allantoinase, reaction (No1) (r_0190No1)
   allantoin + H2O + 6.61376e-07 prot_P32375 -> allantoate + H+  (cytosol)
   Genes: DAL1 [YIR027C]

948. urea hydro-lyase (cyanamide-forming) (reversible) (No2) (r_4210_REVNo2)
   2.95508e-10 prot_P0CH64 + pmet_r_4210_REV -> urea  (cytosol)
   Genes: DDI2 [YNL335W]

949. urea hydro-lyase (cyanamide-forming) (No2) (r_4210No2)
   pmet_r_4210 + 2.95508e-10 prot_P0CH64 -> H2O + Cyanamide  (cytosol)
   Genes: DDI2 [YNL335W]

950. arginyl-tRNA synthetase (No1) (r_0209No1)
   ATP + L-arginine + tRNA(Arg) + 1.55183e-05 prot_Q05506 -> AMP + Arg-tRNA(Arg) + diphosphate  (cytosol)
   Genes: YDR341C

951. L-arginyl-tRNA(Arg):protein arginyltransferase (No1) (r_4239No1)
   Arg-tRNA(Arg) + Protein + 0.00416458 prot_P16639 -> H+ + tRNA(Arg) + L-Arginyl-protein  (cytosol)
   Genes: ATE1 [YGL017W]

952. L-arginyl-tRNA(Arg):protein arginyltransferase (reversible) (No1) (r_4239_REVNo1)
   H+ + tRNA(Arg) + L-Arginyl-protein + 0.00416458 prot_P16639 -> Arg-tRNA(Arg) + Protein  (cytosol)
   Genes: ATE1 [YGL017W]

953. Acetoacetate:CoA ligase (AMP-forming) (r_4396)
   ATP + CoA + acetoacetate -> acetoacetyl-CoA + AMP + diphosphate  (cytosol)

954. acetyl-CoA C-acetyltransferase (reversible) (No1) (r_0103_REVNo1)
   acetoacetyl-CoA + CoA + 5.55556e-11 prot_P41338 -> 2 acetyl-CoA  (cytosol)
   Genes: ERG10 [YPL028W]

955. thioredoxin reductase (NADPH) (No2) (r_1038No2)
   8.34168e-06 prot_P22217 + pmet_r_1038 + 8.34168e-06 prot_P29509 -> NADP(+) + TRX1  (cytosol)
   Genes: TRR1 [YDR353W] and TRX1 [YLR043C]

956. thioredoxin reductase (NADPH) (No3) (r_1038No3)
   pmet_r_1038 + 8.34168e-06 prot_P29509 -> NADP(+) + TRX1  (cytosol)
   Genes: TRR1 [YDR353W]

957. 5,10-methylenetetrahydrofolate reductase (NADPH) (No2) (r_0080No2)
   pmet_r_0080 + 1.73611e-06 prot_P46151 -> 5-methyltetrahydrofolate + NADP(+)  (cytosol)
   Genes: MET12 [YPL023C]

958. isopentenyl-diphosphate D-isomerase (No1) (r_0667No1)
   isopentenyl diphosphate + 9.29023e-09 prot_P15496 -> prenyl diphosphate(3-)  (cytosol)
   Genes: IDI1 [YPL117C]

959. isopentenyl-diphosphate D-isomerase (reversible) (No1) (r_0667_REVNo1)
   prenyl diphosphate(3-) + 0.00458486 prot_P15496 -> isopentenyl diphosphate  (cytosol)
   Genes: IDI1 [YPL117C]

960. mevalonate kinase (gtp) (No1) (r_0737No1)
   (R)-mevalonate + GTP + 1.26839e-05 prot_P07277 -> (R)-5-phosphomevalonic acid + GDP + H+  (cytosol)
   Genes: ERG12 [YMR208W]

961. hydroxymethylglutaryl CoA reductase (No2) (r_0558No2)
   pmet_r_0558 + 6.00603e-06 prot_P12683 -> (R)-mevalonate + CoA + 2 NADP(+)  (cytosol)
   Genes: HMG1 [YML075C]

962. L-2-amino-3-oxobutanoate decarboxylation (spontaneous) (r_1872)
   H+ + L-2-amino-3-oxobutanoate -> aminoacetone + CO2  (cytosol)

963. Aminoacetone:oxygen oxidoreductase(deaminating)(flavin-containing) (r_0200)
   aminoacetone + H2O + oxygen -> ammonium + hydrogen peroxide + methylglyoxal  (cytosol)

964. lactoylglutathione lyase (No1) (r_0697No1)
   glutathione + methylglyoxal + 1.52625e-07 prot_P50107 -> (R)-S-lactoylglutathione  (cytosol)
   Genes: GLO1 [YML004C]

965. hydroxyacylglutathione hydrolase (No1) (r_0553No1)
   (R)-S-lactoylglutathione + H2O + 2.83736e-07 prot_Q05584 -> (R)-lactate + glutathione + H+  (cytosol)
   Genes: GLO2 [YDR272W]

966. (R)-lactate hydro-lyase (arm) (arm_r_4236)
   (R)-lactate + H+ -> pmet_r_4236  (cytosol)
   Genes: HSP31 [YDR533C] or SNO4 [YMR322C] or HSP33 [YOR391C] or HSP32 [YPL280W]

967. (R)-lactate hydro-lyase (No1) (r_4236No1)
   pmet_r_4236 + 0.000222222 prot_Q04432 -> H2O + methylglyoxal  (cytosol)
   Genes: HSP31 [YDR533C]

968. (R)-lactate hydro-lyase (reversible) (arm) (arm_r_4236_REV)
   H2O + methylglyoxal -> pmet_r_4236_REV  (cytosol)
   Genes: HSP31 [YDR533C] or SNO4 [YMR322C] or HSP33 [YOR391C] or HSP32 [YPL280W]

969. (R)-lactate hydro-lyase (reversible) (No1) (r_4236_REVNo1)
   0.000222222 prot_Q04432 + pmet_r_4236_REV -> (R)-lactate + H+  (cytosol)
   Genes: HSP31 [YDR533C]

970. (R)-lactate hydro-lyase (reversible) (No2) (r_4236_REVNo2)
   0.000222222 prot_Q04902 + pmet_r_4236_REV -> (R)-lactate + H+  (cytosol)
   Genes: SNO4 [YMR322C]

971. (R)-lactate hydro-lyase (reversible) (No3) (r_4236_REVNo3)
   0.000222222 prot_Q08914 + pmet_r_4236_REV -> (R)-lactate + H+  (cytosol)
   Genes: HSP33 [YOR391C]

972. (R)-lactate hydro-lyase (reversible) (No4) (r_4236_REVNo4)
   0.000222222 prot_Q08992 + pmet_r_4236_REV -> (R)-lactate + H+  (cytosol)
   Genes: HSP32 [YPL280W]

973. (R)-lactate hydro-lyase (No2) (r_4236No2)
   pmet_r_4236 + 0.000222222 prot_Q04902 -> H2O + methylglyoxal  (cytosol)
   Genes: SNO4 [YMR322C]

974. (R)-lactate hydro-lyase (No3) (r_4236No3)
   pmet_r_4236 + 0.000222222 prot_Q08914 -> H2O + methylglyoxal  (cytosol)
   Genes: HSP33 [YOR391C]

975. (R)-lactate hydro-lyase (No4) (r_4236No4)
   pmet_r_4236 + 0.000222222 prot_Q08992 -> H2O + methylglyoxal  (cytosol)
   Genes: HSP32 [YPL280W]

976. glutathione peridoxase (arm) (arm_r_0483)
   2 glutathione + hydrogen peroxide -> pmet_r_0483  (cytosol)
   Genes: URE2 [YNL229C] or GPX2 [YBR244W] or GRX1 [YCL035C] or GRX2 [YDR513W] or HYR1 [YIR037W] or GPX1 [YKL026C]

977. glutathione peridoxase (No1) (r_0483No1)
   pmet_r_0483 + 4.14594e-07 prot_P23202 -> glutathione disulfide + 2 H2O  (cytosol)
   Genes: URE2 [YNL229C]

978. glutathione oxidoreductase (arm) (arm_r_0481)
   glutathione disulfide + H+ + NADPH -> pmet_r_0481  (cytosol)
   Genes: (GRX1 [YCL035C] and GLR1 [YPL091W]) or (GRX3 [YDR098C] and GLR1 [YPL091W]) or (GRX2 [YDR513W] and GLR1 [YPL091W]) or (GRX4 [YER174C] and GLR1 [YPL091W])

979. glutathione oxidoreductase (No1) (r_0481No1)
   pmet_r_0481 + 3.08642e-07 prot_P25373 + 3.08642e-07 prot_P41921 -> 2 glutathione + NADP(+)  (cytosol)
   Genes: GRX1 [YCL035C] and GLR1 [YPL091W]

980. (5-glutamyl)-peptide:amino-acid 5-glutamyltransferase (No1) (r_4171No1)
   glutathione + H2O + 7.30994e-09 prot_P38149 + 7.30994e-09 prot_P53871 -> L-cysteinylglycine + L-glutamate  (cytosol)
   Genes: DUG2 [YBR281C] and DUG3 [YNL191W]

981. Glutathione-specific gamma-glutamylcyclotransferase (Gamma-GCG) (EC 4.3.2.-) (No1) (r_4188No1)
   glutathione + 9.48047e-08 prot_P32656 -> L-cysteinylglycine + 5-oxo-L-proline  (cytosol)
   Genes: GCG1 [YER163C]

982. 5-oxo-L-proline amidohydrolase (ATP-hydrolysing) (No1) (r_4205No1)
   ATP + 2 H2O + 5-oxo-L-proline + 0.00237417 prot_P28273 -> ADP + H+ + L-glutamate + phosphate  (cytosol)
   Genes: OXP1 [YKL215C]

983. Glutathione S-transferase 1 (EC 2.5.1.18) (GST-I) (arm) (arm_r_4200)
   glutathione + RX -> pmet_r_4200  (cytosol)
   Genes: GTO3 [YMR251W] or ECM4 [YKR076W]

984. Glutathione S-transferase 1 (EC 2.5.1.18) (GST-I) (No1) (r_4200No1)
   pmet_r_4200 + 2.51838e-05 prot_Q04806 -> HX + R-S-glutathione  (cytosol)
   Genes: GTO3 [YMR251W]

985. Glutathione S-transferase 1 (EC 2.5.1.18) (GST-I) (reversible) (arm) (arm_r_4200_REV)
   HX + R-S-glutathione -> pmet_r_4200_REV  (cytosol)
   Genes: GTO3 [YMR251W] or ECM4 [YKR076W]

986. Glutathione S-transferase 1 (EC 2.5.1.18) (GST-I) (reversible) (No1) (r_4200_REVNo1)
   7.27548e-06 prot_Q04806 + pmet_r_4200_REV -> glutathione + RX  (cytosol)
   Genes: GTO3 [YMR251W]

987. glutathione:dehydroascorbate oxidoreductase (No1) (r_4208No1)
   2 glutathione + dehydroascorbate + 5.56502e-09 prot_P36156 -> glutathione disulfide + ascorbate  (cytosol)
   Genes: ECM4 [YKR076W]

988. glutathione peridoxase (reversible) (arm) (arm_r_0483_REV)
   glutathione disulfide + 2 H2O -> pmet_r_0483_REV  (cytosol)
   Genes: URE2 [YNL229C] or GPX2 [YBR244W] or GRX1 [YCL035C] or GRX2 [YDR513W] or HYR1 [YIR037W] or GPX1 [YKL026C]

989. glutathione peridoxase (reversible) (No1) (r_0483_REVNo1)
   4.14594e-07 prot_P23202 + pmet_r_0483_REV -> 2 glutathione + hydrogen peroxide  (cytosol)
   Genes: URE2 [YNL229C]